One subsystem of Path2Models BMID000000140861, a genome-scale metabolic model of Synechocystis sp. PCC 6803 substr. GT-I: 4 reactions and 4 genes.
The model assigns no subsystems; reactions are grouped by the KEGG pathway of their KEGG reaction, so a group may be only a fragment of its pathway. Arrows are two-way because the pipeline did not curate directions.

1. D-glyceraldehyde-3-phosphate aldose-ketose-isomerase, EC 5.3.1.1
   glycerone phosphate <=> D-glyceraldehyde 3-phosphate  (intracellular)
   Genes: SYNGTI_2179 or MetaCyc_GJOT_2214_MONOMER

2. 1D-myo-Inositol 3-phosphate phosphohydrolase, EC 3.1.3.25
   H2O + 1D-myo-inositol 3-phosphate(2-) <=> myo-inositol + phosphate  (intracellular)
   Genes: SYNGTI_1672 or SYNGTI_2943

3. 1D-myo-Inositol 4-phosphate phosphohydrolase, EC 3.1.3.25
   H2O + 1D-myo-inositol 4-phosphate(2-) <=> myo-inositol + phosphate  (intracellular)
   Genes: SYNGTI_1672 or SYNGTI_2943

4. 1D-myo-Inositol 1-phosphate phosphohydrolase, EC 3.1.3.25
   H2O + 1D-myo-inositol 1-phosphate(2-) <=> myo-inositol + phosphate  (intracellular)
   Genes: SYNGTI_1672 or SYNGTI_2943

Genes: SYNGTI_2179, MetaCyc_GJOT_2214_MONOMER, SYNGTI_1672, SYNGTI_2943

Subsystem: Inositol phosphate metabolism